Generic genome-scale metabolic model of Homo sapiens (QuantitativeBiology/ai-hackathon-humangem): Vitamin B12 metabolism
Organism: Homo sapiens
3 reactions and 2 genes.

1. aquacob(III)alamin reduction
   2 aquacob(III)alamin + NADH -> 2 cob(II)alamin + H+ + 2 H2O + NAD+  (cytosol)
   Rhea 24474, 24472; KEGG R00097; MetaNetX MNXR204385

2. ATP:cob(I)alamin Co-beta-adenosyltransferase, EC 2.5.1.17
   cob(II)alamin + NADH <-> cob(I)alamin + H+ + NAD+  (mitochondria)
   Genes: MMAB or MMAA
   Rhea 28671

3. ATP:cob(I)alamin Co-beta-adenosyltransferase, EC 2.5.1.17
   ATP + cob(I)alamin + H+ <-> cobamide-coenzyme + triphosphate  (mitochondria)
   Genes: MMAB or MMAA
   KEGG R01492; MetaNetX MNXR126347

Genes: MMAB, MMAA